Glycerophospholipid metabolism in Vibrio vulnificus (strain CMCP6)
Subsystem of Path2Models BMID000000141379, a genome-scale metabolic model of Vibrio vulnificus (strain CMCP6). It holds 30 reactions and 50 genes.
The model assigns no subsystems; reactions are grouped by the KEGG pathway of their KEGG reaction, so a group may be only a fragment of its pathway. Arrows are two-way because the pipeline did not curate directions.

1. CDP-diacylglycerol:L-serine 3-phosphatidyltransferase (MNXR58187_i), EC 2.7.8.8
   H(+) + CMP + 3-sn-phosphatidyl-L-serine <=> a CDP-diacylglycerol + L-serine  (intracellular)
   Genes: VV1_1195 or MetaCyc_GIYM_1069_MONOMER
   KEGG R01800

2. CTP:phosphatidate cytidyltransferase (MNXR5890_i), EC 2.7.7.41
   H(+) + diphosphate(3-) + a CDP-diacylglycerol <=> H(+) + a 1,2-diacylglycerol-3-phosphate + CTP(3-)  (intracellular)
   Genes: VV1_1865 or MetaCyc_GIYM_1649_MONOMER
   KEGG R01799

3. acyl-CoA:1-acyl-sn-glycerol-3-phosphate 2-O-acyltransferase (MNXR7806_i), EC 2.3.1.51
   a 1,2-diacylglycerol-3-phosphate + CoA <=> 1-acyl-sn-glycerol 3-phosphate + acyl-CoA  (intracellular)
   Genes: VV1_0678 or VV1_2699 or MetaCyc_GIYM_42_MONOMER or MetaCyc_GIYM_2858_MONOMER or MetaCyc_GIYM_631_MONOMER or MetaCyc_GIYM_949_MONOMER or MetaCyc_GIYM_2440_MONOMER
   KEGG R02241

4. acyl-CoA:sn-glycerol-3-phosphate 1-O-acyltransferase (MNXR6027_i), EC 2.3.1.15
   CoA + 1-acyl-sn-glycerol 3-phosphate <=> acyl-CoA + sn-glycerol 3-phosphate(2-)  (intracellular)
   Genes: VV1_0626 or VV1_1165 or VV1_3012 or MetaCyc_GIYM_582_MONOMER or MetaCyc_GIYM_1055_MONOMER
   KEGG R00851

5. sn-Glycero-3-phosphoethanolamine glycerophosphohydrolase (MNXR2803_i), EC 3.1.4.2, 3.1.4.46
   H2O + sn-glycero-3-phosphoethanolamine zwitterion <=> H(+) + ethanolamine + sn-glycerol 3-phosphate(2-)  (intracellular)
   Genes: VV1_2754 or VV2_0407
   KEGG R01470

6. L-1-phosphatidylethanolamine:L-serine phosphatidyltransferase (MNXR57369_i), EC 2.7.8.29
   ethanolamine + 3-sn-phosphatidyl-L-serine <=> sn-glycero-3-phosphoethanolamine zwitterion + L-serine  (intracellular)
   Genes: VV1_1284
   KEGG R07376

7. Phosphatidylethanolamine 2-acylhydrolase (MNXR56216_i), EC 3.1.1.4
   H2O + sn-glycero-3-phosphoethanolamine zwitterion <=> H(+) + fatty acid anion + 1-acyl-sn-glycero-3-phosphoethanolamine  (intracellular)
   Genes: VV1_2799
   KEGG R02053

8. Phosphatidylcholine 1-acylhydrolase (MNXR56256_i), EC 3.1.1.32
   H(+) + 2-acylglycerophosphocholine + fatty acid anion <=> H(+) + a 1,2-diacyl-sn-glycero-3-phosphocholine + H2O  (intracellular)
   Genes: VV1_2799 or MetaCyc_GIYM_2532_MONOMER
   KEGG R01314, R01316

9. Phosphatidylcholine 2-acylhydrolase (MNXR59236_i), EC 3.1.1.4
   H(+) + fatty acid anion + 1-acylglycerophosphocholine <=> H(+) + a 1,2-diacyl-sn-glycero-3-phosphocholine + H2O  (intracellular)
   Genes: VV1_2799
   KEGG R01313, R01315

10. Phosphatidylcholine cholinephosphohydrolase (MNXR26277_i), EC 3.1.4.3
   H(+) + choline phosphate + 1,2-diacyl-sn-glycerol <=> a 1,2-diacyl-sn-glycero-3-phosphocholine + H2O  (intracellular)
   Genes: MetaCyc_GIYM_3459_MONOMER
   KEGG R01312

11. Phosphatidylcholine phosphatidohydrolase (MNXR25497_i), EC 3.1.4.4
   H(+) + a 1,2-diacylglycerol-3-phosphate + choline <=> a 1,2-diacyl-sn-glycero-3-phosphocholine + H2O  (intracellular)
   Genes: MetaCyc_GIYM_2891_MONOMER
   KEGG R01310

12. Phosphatidylserine 1-acylhydrolase (MNXR59587_i), EC 3.1.1.32
   H2O + 3-sn-phosphatidyl-L-serine <=> 2-acyl-sn-glycero-3-phosphoserine + fatty acid anion  (intracellular)
   Genes: VV1_2799
   KEGG R04034

13. Phosphatidylethanolamine 1-acylhydrolase (MNXR56235_i), EC 3.1.1.32
   H2O + sn-glycero-3-phosphoethanolamine zwitterion <=> H(+) + fatty acid anion + 2-acyl-sn-glycero-3-phosphoethanolamine  (intracellular)
   Genes: VV1_2799 or MetaCyc_GIYM_2532_MONOMER
   KEGG R02054

14. 1-Acyl-sn-glycero-3-phosphoethanolamine aldehydohydrolase (MNXR56242_i), EC 3.1.1.5
   H2O + 1-acyl-sn-glycero-3-phosphoethanolamine <=> H(+) + sn-glycero-3-phosphoethanolamine zwitterion + fatty acid anion  (intracellular)
   Genes: VV1_1137
   KEGG R03416

15. L-2-Lysophosphatidylethanolamine aldehydohydrolase (MNXR5602_i), EC 3.1.1.5
   H2O + 2-acyl-sn-glycero-3-phosphoethanolamine <=> sn-glycero-3-phosphoethanolamine zwitterion + fatty acid anion  (intracellular)
   Genes: VV1_1137
   KEGG R03417

16. R02744 (MNXR56382_i), EC 3.1.1.5
   H2O + 2-acylglycerophosphocholine <=> H(+) + L-alpha-glycerophosphocholine + fatty acid anion  (intracellular)
   Genes: VV1_1137 or MetaCyc_GIYM_1561_MONOMER or MetaCyc_GIYM_1031_MONOMER
   KEGG R02744, R02747

17. 1-Acyl-sn-glycero-3-phosphocholine acylhydrolase (MNXR54747_i), EC 3.1.1.4, 3.1.1.5
   H2O + 1-acylglycerophosphocholine <=> L-alpha-glycerophosphocholine + fatty acid anion  (intracellular)
   Genes: VV1_1137
   KEGG R02746, R07291

18. sn-Glycero-3-phosphocholine glycerophosphohydrolase (MNXR2802_i), EC 3.1.4.2, 3.1.4.46
   H2O + L-alpha-glycerophosphocholine <=> H(+) + sn-glycerol 3-phosphate(2-) + choline  (intracellular)
   Genes: VV1_2754 or VV2_0407
   KEGG R01030

19. sn-Glycerol-3-phosphate:NAD+ 2-oxidoreductase (MNXR2438_i), EC 1.1.1.261, 1.1.1.8, 1.1.1.94
   H(+) + NADH(2-) + glycerone phosphate <=> sn-glycerol 3-phosphate(2-) + NAD(+)  (intracellular)
   Genes: VV1_1277
   KEGG R00842

20. sn-Glycerol-3-phosphate:NADP+ 2-oxidoreductase (MNXR2439_i), EC 1.1.1.261, 1.1.1.94
   H(+) + NADPH + glycerone phosphate <=> NADP(+) + sn-glycerol 3-phosphate(2-)  (intracellular)
   Genes: VV1_1277 or MetaCyc_GIYM_1143_MONOMER
   KEGG R00844

21. sn-Glycerol-3-phosphate:(acceptor) 2-oxidoreductase (MNXR55514_i), EC 1.1.5.3, 1.1.99.5
   H(+) + sn-glycerol 3-phosphate(2-) + FAD <=> H(+) + FADH2 + glycerone phosphate  (intracellular)
   Genes: VV1_1785 or VV2_0010 or VV2_0011 or VV2_0012
   KEGG R00848

22. Phosphatidylglycerophosphate phosphohydrolase (MNXR56093_i), EC 3.1.3.27
   H2O + 3-(3-sn-phosphatidyl)-sn-glycerol 1-phosphate <=> sn-glycerol 3-phosphate(2-) + phosphate  (intracellular)
   Genes: VV1_0316 or VV2_1432 or MetaCyc_GIYM_294_MONOMER
   KEGG R02029

23. CDP-diacylglycerol:sn-glycerol-3-phosphate 3-phosphatidyltransferase (MNXR1099_i), EC 2.7.8.5
   H(+) + CMP + 3-(3-sn-phosphatidyl)-sn-glycerol 1-phosphate <=> a CDP-diacylglycerol + sn-glycerol 3-phosphate(2-)  (intracellular)
   Genes: VV1_3052 or MetaCyc_GIYM_2755_MONOMER
   KEGG R01801

24. CDP-diacylglycerol:phosphatidylglycerol 3-phosphatidyltransferase (MNXR59314_i), EC 2.7.8.-, 2.7.8.5
   H(+) + CMP + a cardiolipin <=> a CDP-diacylglycerol + sn-glycerol 3-phosphate(2-)  (intracellular)
   Genes: VV1_2871 or MetaCyc_GIYM_2593_MONOMER or MetaCyc_GIYM_2826_MONOMER
   KEGG R02030

25. R07390 (MNXR56282_i), EC 2.7.8.-
   alditol + a cardiolipin <=> 2 sn-glycerol 3-phosphate(2-)  (intracellular)
   Genes: VV1_2871 or MetaCyc_GIYM_2593_MONOMER or MetaCyc_GIYM_2826_MONOMER
   KEGG R07390

26. Phsophatidyl-L-serine carboxy-lyase (MNXR56304_i), EC 4.1.1.65
   H(+) + 3-sn-phosphatidyl-L-serine <=> CO(2) + sn-glycero-3-phosphoethanolamine zwitterion  (intracellular)
   Genes: VV1_1284 or MetaCyc_GIYM_1149_MONOMER
   KEGG R02055

27. 2-Acyl-sn-glycero-3-phosphoethanolamine O-acyltransferase (MNXR59726_i), EC 2.3.1.40
   2-acyl-sn-glycero-3-phosphoethanolamine + acyl-[acyl-carrier protein] <=> sn-glycero-3-phosphoethanolamine zwitterion + holo-[acyl-carrier protein]  (intracellular)
   Genes: MetaCyc_GIYM_3627_MONOMER
   KEGG R04864

28. ATP:1,2-diacylglycerol 3-phosphotransferase (MNXR1417_i), EC 2.7.1.107
   H(+) + a 1,2-diacylglycerol-3-phosphate + ADP <=> ATP + 1,2-diacyl-sn-glycerol  (intracellular)
   Genes: VV1_0815 or VV2_1412 or MetaCyc_GIYM_4195_MONOMER or MetaCyc_GIYM_765_MONOMER
   KEGG R02240

29. 1,2-diacyl-sn-glycerol 3-phosphate phosphohydrolase (MNXR4097_i), EC 3.1.3.4, 3.1.3.81
   1,2-diacyl-sn-glycerol + phosphate <=> a 1,2-diacylglycerol-3-phosphate + H2O  (intracellular)
   Genes: VV1_0815 or VV2_1412 or MetaCyc_GIYM_2939_MONOMER or MetaCyc_GIYM_4213_MONOMER or MetaCyc_GIYM_605_MONOMER or MetaCyc_GIYM_2464_MONOMER
   KEGG R02239

30. CTP:1,2-diacyl-sn-glycerol 3-phosphotransferase (MNXR61271_i), EC 2.7.1.174
   H(+) + a 1,2-diacylglycerol-3-phosphate + CDP <=> 1,2-diacyl-sn-glycerol + CTP(3-)  (intracellular)
   Genes: VV1_0815 or VV2_1412
   KEGG R09944

Genes: VV1_1195, MetaCyc_GIYM_1069_MONOMER, VV1_0678, VV1_2699, MetaCyc_GIYM_42_MONOMER, MetaCyc_GIYM_2858_MONOMER, MetaCyc_GIYM_631_MONOMER, MetaCyc_GIYM_949_MONOMER, MetaCyc_GIYM_2440_MONOMER, VV1_0626, VV1_1165, VV1_3012, MetaCyc_GIYM_582_MONOMER, MetaCyc_GIYM_1055_MONOMER, VV1_0815, VV2_1412, MetaCyc_GIYM_4195_MONOMER, MetaCyc_GIYM_765_MONOMER, VV1_2799, MetaCyc_GIYM_2532_MONOMER, VV1_2754, VV2_0407, VV1_1277, MetaCyc_GIYM_1143_MONOMER, VV1_1785, VV2_0010, VV2_0011, VV2_0012, VV1_0316, VV2_1432, MetaCyc_GIYM_294_MONOMER, VV1_1137, VV1_1865, MetaCyc_GIYM_1649_MONOMER, MetaCyc_GIYM_1561_MONOMER, MetaCyc_GIYM_1031_MONOMER, VV1_1284, MetaCyc_GIYM_1149_MONOMER, VV1_3052, MetaCyc_GIYM_2755_MONOMER, VV1_2871, MetaCyc_GIYM_2593_MONOMER, MetaCyc_GIYM_2826_MONOMER, MetaCyc_GIYM_2939_MONOMER, MetaCyc_GIYM_4213_MONOMER, MetaCyc_GIYM_605_MONOMER, MetaCyc_GIYM_2464_MONOMER, MetaCyc_GIYM_3459_MONOMER, MetaCyc_GIYM_2891_MONOMER, MetaCyc_GIYM_3627_MONOMER